Glutamate metabolism in Clostridium botulinum CDC66177
Subsystem of AGORA2 Clostridium botulinum CDC66177, a genome-scale metabolic model of Clostridium botulinum CDC66177, version 2.01. It holds 9 reactions and 19 genes.

- D-Glutamate <=> 5-Oxo-D-proline + H2O in the cytosol. D-Glutamate hydro-lyase (cyclizing), encoded by B710_RS0107270.
- D-Glutamate <=> L-glutamate in the cytosol. glutamate racemase (EC 5.1.1.3), encoded by 1221327.3.2159.peg.
- 2-Oxoglutarate + L-alanine <=> L-glutamate + Pyruvate in the cytosol. L-Alanine Transaminase (EC 2.6.1.2), no gene assigned.
- ATP + L-glutamate + H+ <=> ADP + L-Glutamyl 1-phosphate in the cytosol. ATP:L-glutamate 1-phosphotransferase, encoded by B710_RS0106895 or WP_017352834.1.
- ATP + L-glutamate + Ammonium => ADP + L-glutamine + H+ + phosphate in the cytosol. Glutamine Synthetase (EC 6.3.1.2), encoded by 1221327.3.112_20.peg or 1221327.3.2158_20.peg.
- 2 L-glutamate + NADP+ <=> 2-Oxoglutarate + L-glutamine + H+ + NADPH in the cytosol. L-Glutamate:NADP+ oxidoreductase (transaminating) (EC 1.4.1.13), encoded by (B710_RS0112160 or B710_RS0102695 or B710_RS0111045 or B710_RS0106815) and B710_RS0102700.
- L-glutamate + H2O + NADP+ <=> 2-Oxoglutarate + H+ + NADPH + Ammonium in the cytosol. glutamate dehydrogenase (NADP) (EC 1.4.1.4), encoded by 1221327.3.2654_8.peg.
- 2-Oxoglutarate + L-glutamine + H+ + NADH => 2 L-glutamate + NAD+ in the cytosol. glutamate synthase (NADH2) (EC 1.4.1.13), encoded by 1221327.3.1280_1.peg or 1221327.3.2121_1.peg or 1221327.3.2330_1.peg or 1221327.3.515_1.peg or 1221327.3.516_2.peg.
- L-glutamate + H+ => 4-Aminobutanoate + CO2 in the cytosol. Glutamate Decarboxylase (EC 4.1.1.15), encoded by B710_RS0101495 or WP_012423322.1.

Genes: B710_RS0106895, WP_017352834.1, 1221327.3.112_20.peg, 1221327.3.2158_20.peg, B710_RS0101495, WP_012423322.1, 1221327.3.2654_8.peg, B710_RS0107270, B710_RS0112160, B710_RS0102695, B710_RS0111045, B710_RS0106815, B710_RS0102700, 1221327.3.2159.peg, 1221327.3.1280_1.peg, 1221327.3.2121_1.peg, 1221327.3.2330_1.peg, 1221327.3.515_1.peg, 1221327.3.516_2.peg